Path2Models BMID000000141718: Reactions with no subsystem (part 5 of 6)
Organism: Rhizobium meliloti (strain 1021)
866 reactions and 725 genes.

reaction | equation | compartment | EC | gene rule | PMID
MNXR24084_i | 2 H(+) + NADH(2-) + 4-chlorosalicylate + dioxygen ⇌ CO(2) + H2O + 4-chlorocatechol + NAD(+) | intracellular | 1.14.13.1 | MetaCyc_GJF6_1515_MONOMER | -
MNXR24085_i | 2 H(+) + NADH(2-) + 5-chlorosalicylate + dioxygen ⇌ CO(2) + H2O + 4-chlorocatechol + NAD(+) | intracellular | 1.14.13.1 | MetaCyc_GJF6_1515_MONOMER | -
MNXR20832_i | 2 H(+) + NADH(2-) + 5-methylsalicylate + dioxygen ⇌ CO(2) + H2O + NAD(+) + 4-methylcatechol | intracellular | 1.14.13.1 | MetaCyc_GJF6_1515_MONOMER | -
MNXR62675_i | H(+) + NADH(2-) + propanoyl-CoA ⇌ CoA + NAD(+) + propanal | intracellular | 1.2.1.- | - | -
MNXR2968_i: L-Histidinol:NAD+ oxidoreductase | 3 H(+) + 2 NADH(2-) + L-histidine zwitterion ⇌ L-histidinol(1+) + H2O + 2 NAD(+) | intracellular | 1.1.1.23 | MetaCyc_GJF6_627_MONOMER or MetaCyc_GJF6_5220_MONOMER | -
MNXR20176_i | a biotinylated [BCCP monomer] + diphosphate(3-) + AMP ⇌ a [biotin-carboxyl-carrier protein monomer] + ATP + biotin | intracellular | 6.3.4.15 | MetaCyc_GJF6_1310_MONOMER | -
MNXR8828_i: GTP:GTP guanylyltransferase | 2 diphosphate(3-) + c-di-GMP(2-) ⇌ 2 GTP | intracellular | 2.7.7.65 | MetaCyc_GJF6_5080_MONOMER or MetaCyc_GJF6_5852_MONOMER or MetaCyc_GJF6_6238_MONOMER | -
MNXR60567_i: geranylgeranyl-diphosphate:geranylgeranyl-diphosphate geranylgeranyltransferase | 2 Geranylgeranyl diphosphate ⇌ 2 diphosphate(3-) + all-trans-phytoene | intracellular | 2.5.1.-, 2.5.1.99 | MetaCyc_GJF6_1576_MONOMER | -
MNXR62927_i | 2 trans,trans,cis-Geranylgeranyl diphosphate ⇌ 2 diphosphate(3-) + 15-cis-phytoene | intracellular | 2.5.1.32 | MetaCyc_GJF6_1576_MONOMER | -
MNXR63935_i | Dimethylallyl diphosphate + polynucleotide ⇌ diphosphate(3-) + a tRNA containing N6-dimethylallyladenosine | intracellular | 2.5.1.75 | MetaCyc_GJF6_2169_MONOMER | -
MNXR55353_i | diphosphate(3-) + (Z)-15-tetracosenoyl-CoA + AMP ⇌ CoA + ATP + nervonate | intracellular | 6.2.1.3 | MetaCyc_GJF6_4792_MONOMER or MetaCyc_GJF6_2306_MONOMER or MetaCyc_GJF6_2695_MONOMER or MetaCyc_GJF6_3420_MONOMER | -
MNXR20784_i | H(+) + canavaninosuccinate + diphosphate(3-) + AMP ⇌ O-ureidohomoserine + ATP + L-aspartate(1-) | intracellular | 6.3.4.5 | MetaCyc_GJF6_3300_MONOMER | -
MNXR36924_i | an L-amino acid + L-aspartate(1-) ⇌ a dipetide with aspartate at N-terminal + H2O | intracellular | 3.4.13.21 | MetaCyc_GJF6_3804_MONOMER or MetaCyc_GJF6_2470_MONOMER or MetaCyc_GJF6_3197_MONOMER or MetaCyc_GJF6_3199_MONOMER | -
RXN66-484 | pristanate + CoA + ATP ⇌ pristanoyl-CoA + diphosphate(3-) + AMP | intracellular | - | MetaCyc_GJF6_4792_MONOMER or MetaCyc_GJF6_2306_MONOMER or MetaCyc_GJF6_2695_MONOMER or MetaCyc_GJF6_3420_MONOMER | -
RXN66-480 | phytenate: C20H37O2 + ATP + CoA ⇌ phytenoyl-CoA: C41H68N7O17P3S + AMP + diphosphate(3-) | intracellular | - | MetaCyc_GJF6_4792_MONOMER or MetaCyc_GJF6_2306_MONOMER or MetaCyc_GJF6_2695_MONOMER or MetaCyc_GJF6_3420_MONOMER | -
MNXR1994_i | caprate + CoA + ATP ⇌ diphosphate(3-) + AMP + decanoyl-CoA | intracellular | 6.2.1.3 | MetaCyc_GJF6_4792_MONOMER or MetaCyc_GJF6_2306_MONOMER or MetaCyc_GJF6_2695_MONOMER or MetaCyc_GJF6_3420_MONOMER | -
MNXR62726_i | diphosphate(3-) + AMP + eicosapentaenoyl-CoA ⇌ CoA + all-cis-5,8,11,14,17-icosapentaenoate + ATP | intracellular | 6.2.1.3 | MetaCyc_GJF6_4792_MONOMER or MetaCyc_GJF6_2306_MONOMER or MetaCyc_GJF6_2695_MONOMER or MetaCyc_GJF6_3420_MONOMER | -
MNXR62670_i | 2 H(+) + 3-oxocholest-4-en-26-oate + CoA + ATP ⇌ diphosphate(3-) + AMP + 3-oxocholest-4-en-26-oyl-CoA | intracellular | 6.2.1.3 | MetaCyc_GJF6_4792_MONOMER or MetaCyc_GJF6_2306_MONOMER or MetaCyc_GJF6_2695_MONOMER or MetaCyc_GJF6_3420_MONOMER | -
MNXR55347_i | diphosphate(3-) + AMP + α-linolenoyl-CoA ⇌ CoA + ATP + alpha-linolenate | intracellular | 6.2.1.3 | MetaCyc_GJF6_4792_MONOMER or MetaCyc_GJF6_2306_MONOMER or MetaCyc_GJF6_2695_MONOMER or MetaCyc_GJF6_3420_MONOMER | -
MNXR22341_i | diphosphate(3-) + AMP + 3-[(3aS,4S,7aS)-7a-methyl-1,5-dioxo-octahydro-1H-inden-4-yl]propanoyl-CoA ⇌ CoA + ATP + 9,17-dioxo-1,2,3,4,10,19-hexanorandrostan-5-oate | intracellular | 6.2.1.3 | MetaCyc_GJF6_4792_MONOMER or MetaCyc_GJF6_2306_MONOMER or MetaCyc_GJF6_2695_MONOMER or MetaCyc_GJF6_3420_MONOMER | -
MNXR64141_i | diphosphate(3-) + AMP + a 3-methyl-branched 2,3,4-saturated fatty acyl-CoA ⇌ CoA + ATP + a 3-methyl-branched 2,3,4-saturated fatty acid | intracellular | 6.2.1.- | MetaCyc_GJF6_4792_MONOMER or MetaCyc_GJF6_2306_MONOMER or MetaCyc_GJF6_2695_MONOMER or MetaCyc_GJF6_3420_MONOMER | -
MNXR2015_i | diphosphate(3-) + AMP + linoleoyl-CoA(4-) ⇌ CoA + linoleate + ATP | intracellular | 6.2.1.3 | MetaCyc_GJF6_4792_MONOMER or MetaCyc_GJF6_2306_MONOMER or MetaCyc_GJF6_2695_MONOMER or MetaCyc_GJF6_3420_MONOMER | -
RXN66-483 | a 2-methyl branched 2,3,4-saturated fatty acid: + CoA + ATP ⇌ a 2-methyl branched 2,3,4-saturated fatty acyl-CoA: + diphosphate(3-) + AMP | intracellular | - | MetaCyc_GJF6_4792_MONOMER or MetaCyc_GJF6_2306_MONOMER or MetaCyc_GJF6_2695_MONOMER or MetaCyc_GJF6_3420_MONOMER | -
MNXR2041_i | diphosphate(3-) + AMP + octanoyl-CoA(4-) ⇌ CoA + ATP + octanoate | intracellular | 6.2.1.2, 6.2.1.3 | MetaCyc_GJF6_4792_MONOMER or MetaCyc_GJF6_2306_MONOMER or MetaCyc_GJF6_2695_MONOMER or MetaCyc_GJF6_3420_MONOMER | -
MNXR4373_i: diphosphate phosphohydrolase | H(+) + 2 phosphate ⇌ diphosphate(3-) + H2O | intracellular | 3.6.1.1 | MetaCyc_GJF6_1244_MONOMER or MetaCyc_GJF6_3164_MONOMER | -
MNXR63715_i | 4-hydroxybenzoate + all-trans-Heptaprenyl diphosphate ⇌ diphosphate(3-) + 3-heptaprenyl-4-hydroxybenzoate | intracellular | 2.5.1.39 | MetaCyc_GJF6_883_MONOMER | -
MNXR56197_i | H(+) + diphosphate(3-) + 3-decaprenyl-4-hydroxybenzoate ⇌ 4-hydroxybenzoate + all-trans-decaprenyl diphosphate | intracellular | 2.5.1.39 | MetaCyc_GJF6_883_MONOMER | -
MNXR21421_i | 4-hydroxybenzoate + a polyisoprenyl diphosphate ⇌ diphosphate(3-) + a 4-hydroxy-3-polyprenylbenzoate | intracellular | 2.5.1.39 | MetaCyc_GJF6_883_MONOMER | -
MNXR20434_i | ATP + a glutamine synthase ⇌ diphosphate(3-) + adenylyl-glutamine synthase | intracellular | 2.7.7.42 | MetaCyc_GJF6_1047_MONOMER | -
MNXR63945_i | H(+) + diphosphate(3-) + GTP ⇌ H(+) + guanosine 3'-diphosphate 5'-triphosphate + H2O | intracellular | 3.1.7.2 | MetaCyc_GJF6_1090_MONOMER | -
MNXR14612_i | diphosphate(3-) + RNA ⇌ RNA + ribonucleoside triphosphate | intracellular | 2.7.7.48, 2.7.7.6 | MetaCyc_GJF6_392_MONOMER or MetaCyc_GJF6_1089_MONOMER or MetaCyc_GJF6_1382_MONOMER or MetaCyc_GJF6_1383_MONOMER or MetaCyc_GJF6_1414_MONOMER or MetaCyc_GJF6_5498_MONOMER | -
MNXR17217_i | RNA + ribonucleoside diphosphate ⇌ RNA + phosphate | intracellular | 2.7.7.56, 2.7.7.8 | MetaCyc_GJF6_387_MONOMER or MetaCyc_GJF6_253_MONOMER | -
MNXR61660_i | RNA + H2O ⇌ a 3' phosphooligonucleotide + nucleoside 3'-phosphate | intracellular | 3.1.27.1, 3.1.27.5 | MetaCyc_GJF6_1201_MONOMER or MetaCyc_GJF6_2256_MONOMER | -
MNXR56468_i: Nucleoside-2',3'-cyclic-phosphate 3'-nucleotidohydrolase | H2O + a nucleoside 2',3'-cyclic phosphate ⇌ H(+) + nucleoside 3'-phosphate | intracellular | 3.1.4.16 | MetaCyc_GJF6_1666_MONOMER | -
MNXR8314_i: ATP:nucleoside-diphosphate phosphotransferase | H(+) + ATP + ribonucleoside diphosphate ⇌ ribonucleoside triphosphate + ADP | intracellular | 2.7.4.6 | MetaCyc_GJF6_1190_MONOMER | -
MNXR63924_i | 2 H(+) + diphosphate(3-) + AMP + glutamyl-queuosine at position 34 of a tRNAAsp ⇌ ATP + L-glutamate + queuosine at position 34 of a tRNAAsp | intracellular | 2.4.1.- | MetaCyc_GJF6_2702_MONOMER | -
MNXR37935_i | a 5,10-methylene-tetrahydrofolate + ATP + L-glutamate ⇌ a 5,10-methylene-tetrahydrofolate + ADP + phosphate | intracellular | 6.3.2.17 | - | -
MNXR37108_i | a tetrahydrofolate-glutamate + ATP + L-glutamate ⇌ a tetrahydrofolate-glutamate + ADP + phosphate | intracellular | 6.3.2.17 | - | -
MNXR64146_i | diphosphate(3-) + AMP + a (R)-2-hydroxy straight chain 2,3,4-saturated fatty acyl CoA ⇌ CoA + ATP + a (R)-2-hydroxy straight chain 2,3,4-saturated fatty acid | intracellular | 6.2.1.- | - | -
MNXR63932_i | H(+) + a 1,2-diacylglycerol-3-phosphate + CTP(3-) ⇌ diphosphate(3-) + a CDP-2,3,4-saturated-diacylglycerol | intracellular | 2.7.7.41 | MetaCyc_GJF6_1535_MONOMER | -
MNXR24870_i | diphosphate(3-) + a uridylylated PII protein ⇌ a PII protein + UTP (3-) | intracellular | 2.7.7.59 | MetaCyc_GJF6_407_MONOMER | -
MNXR24364_i | H2O + an oxidized flavodoxin + dUTP(3-) ⇌ UTP (3-) + a reduced flavodoxin | intracellular | - | - | -
MNXR24363_i | H2O + dCTP(3-) + an oxidized flavodoxin ⇌ a reduced flavodoxin + CTP(3-) | intracellular | - | - | -
MNXR24366_i | H2O + dGTP(3-) + an oxidized flavodoxin ⇌ a reduced flavodoxin + GTP | intracellular | - | - | -
MNXR24365_i | H2O + dATP + an oxidized flavodoxin ⇌ ATP + a reduced flavodoxin | intracellular | - | - | -
MNXR20356_i | H(+) + an oxidized flavodoxin + NADPH ⇌ a reduced flavodoxin + NADP(+) | intracellular | 1.18.1.2 | MetaCyc_GJF6_1508_MONOMER | -
MNXR32099_i | H(+) + NADPH + precorrin-6A ⇌ NADP(+) + precorrin-6B | intracellular | 1.3.1.54 | MetaCyc_GJF6_2989_MONOMER | -
MNXR56664_i: Acyl-[acyl-carrier protein]:NADP+ oxidoreductase | H(+) + a trans-2-enoyl-[acyl-carrier protein] + NADPH ⇌ NADP(+) + acyl-[acyl-carrier protein] | intracellular | 1.3.1.10, 1.3.1.39 | MetaCyc_GJF6_255_MONOMER or MetaCyc_GJF6_918_MONOMER | -
MNXR21512_i | H(+) + an enoylpimelyl-[acp] methyl ester + NADPH ⇌ a pimelyl-[acp] methyl ester + NADP(+) | intracellular | 1.3.1.10 | MetaCyc_GJF6_255_MONOMER or MetaCyc_GJF6_918_MONOMER | -
MNXR23864_i | H(+) + NADPH + a 3-oxo-hexanoyl-[acp] ⇌ an (R)-3-hydroxyhexanoyl-[acp] + NADP(+) | intracellular | 1.1.1.100 | MetaCyc_GJF6_4734_MONOMER or MetaCyc_GJF6_496_MONOMER or MetaCyc_GJF6_1167_MONOMER or MetaCyc_GJF6_1731_MONOMER | -
MNXR23865_i | H2O + a trans hex-2-enoyl-[acp] ⇌ an (R)-3-hydroxyhexanoyl-[acp] | intracellular | 4.2.1.59 | MetaCyc_GJF6_591_MONOMER | -
MNXR23883_i | H(+) + NADPH + a trans hexadecenoyl-[acp] ⇌ a palmitoyl-[acp] + NADP(+) | intracellular | 1.3.1.39 | MetaCyc_GJF6_496_MONOMER or MetaCyc_GJF6_1731_MONOMER | -
MNXR62742_i | H(+) + NADPH + a 3-oxo-docosapentaenoyl [acp] ⇌ NADP(+) + 3R-hydroxy-docosapentaenoyl [acp] | intracellular | 1.1.1.100 | MetaCyc_GJF6_4734_MONOMER or MetaCyc_GJF6_496_MONOMER or MetaCyc_GJF6_1167_MONOMER or MetaCyc_GJF6_1731_MONOMER | -
MNXR19616_i | H(+) + NADPH + a 3-oxoacyl-[acp] ⇌ NADP(+) + a (3R)-3-hydroxyacyl-[acyl-carrier protein] | intracellular | 1.1.1.100 | MetaCyc_GJF6_3829_MONOMER or MetaCyc_GJF6_591_MONOMER or MetaCyc_GJF6_4734_MONOMER or MetaCyc_GJF6_496_MONOMER or MetaCyc_GJF6_1167_MONOMER or MetaCyc_GJF6_1731_MONOMER | -
MNXR19611_i | H2O + a trans-2-enoyl-[acyl-carrier protein] ⇌ a (3R)-3-hydroxyacyl-[acyl-carrier protein] | intracellular | 4.2.1.59 | MetaCyc_GJF6_591_MONOMER or MetaCyc_GJF6_496_MONOMER or MetaCyc_GJF6_1731_MONOMER | -
MNXR23876_i | H(+) + NADPH + a trans dodec-2-enoyl-[acp] ⇌ NADP(+) + a dodecanoyl-[acp] | intracellular | 1.3.1.39 | MetaCyc_GJF6_591_MONOMER | -
MNXR23866_i | H(+) + NADPH + a trans hex-2-enoyl-[acp] ⇌ NADP(+) + a hexanoyl-[acp] | intracellular | 1.3.1.39 | MetaCyc_GJF6_591_MONOMER | -
MNXR23882_i | H(+) + NADPH + a 3-oxo-palmitoyl-[acp] ⇌ an (R)-3-hydroxypalmitoyl-[acp] + NADP(+) | intracellular | 1.1.1.100 | MetaCyc_GJF6_3829_MONOMER or MetaCyc_GJF6_591_MONOMER | -
MNXR20008_i | H2O + a trans hexadecenoyl-[acp] ⇌ an (R)-3-hydroxypalmitoyl-[acp] | intracellular | 4.2.1.59 | MetaCyc_GJF6_591_MONOMER | -
MNXR23869_i | H(+) + NADPH + a trans oct-2-enoyl-[acp] ⇌ NADP(+) + an octanoyl-[acp] | intracellular | 1.3.1.39 | MetaCyc_GJF6_591_MONOMER | -
MNXR7181_i: D-Gluconate:NADP+ 5-oxidoreductase | H(+) + NADPH + 5-dehydro-D-gluconate ⇌ D-gluconate + NADP(+) | intracellular | 1.1.1.69 | MetaCyc_GJF6_4833_MONOMER or MetaCyc_GJF6_5276_MONOMER | -
MNXR23872_i | H(+) + NADPH + a trans-Δ2-decenoyl-[acp] ⇌ NADP(+) + a decanoyl-[acp] | intracellular | 1.3.1.39 | MetaCyc_GJF6_591_MONOMER | -
MNXR35716_i: NADPH2:quinone oxidoreductase | a quinone + NADPH ⇌ NADP(+) + semiquinone | intracellular | 1.6.5.5 | MetaCyc_GJF6_5025_MONOMER or MetaCyc_GJF6_3808_MONOMER or MetaCyc_GJF6_4229_MONOMER or MetaCyc_GJF6_1712_MONOMER | -
RXN-14050 | 1-pyrroline-3-hydroxy-5-carboxylate + NADP(+) + 2 H2O ⇌ NADPH + H(+) + 4-hydroxy-L-glutamate: C5H8NO5 | intracellular | - | MetaCyc_GJF6_478_MONOMER | -
MNXR7463_i: Hg:NADP+ oxidoreductase | H(+) + mercury(0) + NADP(+) ⇌ Hg(2+) + NADPH | intracellular | 1.16.1.1 | MetaCyc_GJF6_4244_MONOMER or MetaCyc_GJF6_460_MONOMER | -
MNXR20754_i | H(+) + phenylmercury acetate ⇌ Hg(2+) + benzene + acetate | intracellular | 4.99.1.2 | - | -
MNXR2293_i: Ferredoxin:NADP+ oxidoreductase | H(+) + 2 reduced ferredoxin + NADP(+) ⇌ 2 oxidized ferredoxin + NADPH | intracellular | 1.18.1.2 | MetaCyc_GJF6_1508_MONOMER | -
MNXR5047_i | H2O + thiamine(1+) monophosphate(2-) ⇌ thiamine(1+) + phosphate | intracellular | 3.1.3.2 | MetaCyc_GJF6_1568_MONOMER | -
MNXR57101_i | H(+) + AMP + Thiamine diphosphate ⇌ ATP + thiamine(1+) | intracellular | 2.7.6.2 | - | -
MNXR22348_i | NADH(2-) + H2O ⇌ (6S)-6beta-hydroxy-1,4,5,6-tetrahydronicotinamide adenine dinucleotide | intracellular | - | - | -
MNXR22349_i | NADH(2-) + H2O ⇌ (6R)-6beta-hydroxy-1,4,5,6-tetrahydronicotinamide adenine dinucleotide | intracellular | - | - | -
MNXR64196_i | H2O + (S)-2,3,4,5-tetrahydrodipicolinate(2-) + succinyl-CoA ⇌ CoA + L-2-succinylamino-6-oxoheptanedioate(3-) | intracellular | 2.3.1.117 | MetaCyc_GJF6_444_MONOMER | -
MNXR22346_i | H2O + 3-[(3aS,4S,5R,7aS)-5-hydroxy-7a-methyl-1-oxo-octahydro-1H-inden-4-yl]-3-oxopropanoyl-CoA ⇌ H(+) + 3-[(3aS,4S,5R,7aS)-5-hydroxy-7a-methyl-1-oxo-octahydro-1H-indene-4-carboxylate + acetyl-CoA(4-) | intracellular | 3.1.2.- | - | -
MNXR19372_i | CoA + a ribosomal protein-N-acetyl-L-alanine ⇌ acetyl-CoA(4-) + a ribosomal protein-L-alanine | intracellular | 2.3.1.128 | MetaCyc_GJF6_414_MONOMER or MetaCyc_GJF6_939_MONOMER | -
MNXR22325_i | CoA + 3,22-dioxochol-4-en-24-oyl-CoA ⇌ acetyl-CoA(4-) + 3-oxo-23,24-bisnorchol-4-en-22-oyl-CoA | intracellular | 2.3.1.16 | MetaCyc_GJF6_4934_MONOMER or MetaCyc_GJF6_906_MONOMER | -
MNXR61995_i | CoA + 3-oxo-fatty acyl-CoA(4-) ⇌ acetyl-CoA(4-) + a 2,3,4-saturated fatty acyl CoA | intracellular | 2.3.1.16 | MetaCyc_GJF6_4934_MONOMER or MetaCyc_GJF6_906_MONOMER | -
MNXR63113_i | CoA + 3-oxodecanoyl-CoA ⇌ acetyl-CoA(4-) + octanoyl-CoA(4-) | intracellular | 2.3.1.16 | MetaCyc_GJF6_4934_MONOMER | -
MNXR63950_i | CoA + 3-oxo-5,6-dehydrosuberyl-CoA ⇌ acetyl-CoA(4-) + 2,3-dehydroadipyl-CoA | intracellular | 2.3.1.16, 2.3.1.n11 | MetaCyc_GJF6_4934_MONOMER | -
MNXR63951_i | H2O + 2,3-dehydroadipyl-CoA ⇌ 3-hydroxyadipyl-CoA | intracellular | 4.2.1.17 | MetaCyc_GJF6_4987_MONOMER or MetaCyc_GJF6_1272_MONOMER or MetaCyc_GJF6_4141_MONOMER or MetaCyc_GJF6_4877_MONOMER or MetaCyc_GJF6_4985_MONOMER or MetaCyc_GJF6_377_MONOMER or MetaCyc_GJF6_896_MONOMER or MetaCyc_GJF6_2307_MONOMER or MetaCyc_GJF6_2335_MONOMER or MetaCyc_GJF6_3394_MONOMER | -
MNXR61623_i | acetoacetate + butanoyl-CoA ⇌ butyrate + acetoacetyl-CoA | intracellular | 2.8.3.9 | - | -
MNXR61613_i | pyruvate + 3'-phospho-L-histidine ⇌ a [protein]-L-histidine + phosphoenolpyruvate | intracellular | 2.7.3.9 | MetaCyc_GJF6_2675_MONOMER | -
MNXR62005_i | 3'-phospho-L-histidine + alpha-lactose ⇌ lactose 6-phosphate + a [protein]-L-histidine | intracellular | 2.7.1.69 | MetaCyc_GJF6_390_MONOMER | -
MNXR61610_i | sucrose + 3'-phospho-L-histidine ⇌ a [protein]-L-histidine + sugar phosphate | intracellular | 2.7.1.69 | MetaCyc_GJF6_390_MONOMER | -
MNXR19579_i | H(+) + a protein N-phospho-L-histidine + ADP ⇌ ATP + a [protein]-L-histidine | intracellular | 2.7.13.3 | MetaCyc_GJF6_3777_MONOMER | -
MNXR1539_i: Phosphoenolpyruvate:glycerone phosphotransferase | pyruvate + glycerone phosphate ⇌ glycerone + phosphoenolpyruvate | intracellular | 2.7.1.121 | MetaCyc_GJF6_3731_MONOMER or MetaCyc_GJF6_3732_MONOMER | -
MNXR37222_i | 4 H(+) + H2O + 4 porphobilinogen(1-) ⇌ 4 H(+) + 4 NH4(+) + hydroxymethylbilane | intracellular | 2.5.1.61 | MetaCyc_GJF6_3156_MONOMER | -
MNXR32575_i | H2O + uroporphyrinogen III(8-) ⇌ hydroxymethylbilane | intracellular | 4.2.1.75 | MetaCyc_GJF6_3157_MONOMER | -
MNXR61902_i | H2O + a [protein]-L-glutamine ⇌ NH4(+) + peptidyl-glutamate | intracellular | 3.5.1.44 | MetaCyc_GJF6_661_MONOMER | -
MNXR62280_i | H2O + dioxygen + 5-MeOT ⇌ NH4(+) + hydrogen peroxide + 5-methoxyindoleacetaldehyde | intracellular | 1.4.3.4 | MetaCyc_GJF6_4126_MONOMER | -
MNXR24226_i | H(+) + NH4(+) ⇌ NH4(+) | intracellular | - | - | -
MNXR57496_i | H(+) + ascorbate + L-dehydroascorbate ⇌ 2 Ascorbate radical | intracellular | 1.11.1.11 | - | -
MNXR56782_i | 2 H2O + 2 Ascorbate radical ⇌ 2 H(+) + 2 ascorbate + hydrogen peroxide | intracellular | 1.11.1.11 | - | -
MNXR22154_i | H(+) + 2 ascorbate + hydrogen peroxide ⇌ ascorbate + 2 H2O + L-dehydroascorbate | intracellular | 1.11.1.11 | - | -
MNXR22392_i | H(+) + H2O + L-dehydroascorbate ⇌ dehydroascorbate (bicyclic form) | intracellular | - | - | -
MNXR22391_i | H(+) + 2,3-diketogulonate ⇌ dehydroascorbate (bicyclic form) | intracellular | - | - | -
MNXR22393_i | 3 H(+) + L-threonate + oxalate(2-) ⇌ hydrogen peroxide + dehydroascorbate (bicyclic form) | intracellular | - | - | -
MNXR22397_i | 3 H(+) + cyclic-2,3-O-oxalyl-L-threonate ⇌ dehydroascorbate (bicyclic form) | intracellular | - | - | -
MNXR4893_i: superoxide:superoxide oxidoreductase | 2 H(+) + 2 superoxide ⇌ hydrogen peroxide + dioxygen | intracellular | 1.15.1.1 | MetaCyc_GJF6_996_MONOMER or MetaCyc_GJF6_1122_MONOMER | -
MNXR26467_i | H(+) + urate + H2O + dioxygen ⇌ 5-hydroxyisouric acid + hydrogen peroxide | intracellular | 1.7.3.3 | MetaCyc_GJF6_4223_MONOMER | -
MNXR63782_i | H2O + dioxygen + monoamine ⇌ hydrogen peroxide + aldehyde + an alkylamine | intracellular | 1.4.3.4 | MetaCyc_GJF6_4126_MONOMER | -
MNXR22215_i | 2 Fe(2+) + 2 dioxygen ⇌ 2 Fe(3+) + 2 superoxide | intracellular | - | - | -
MNXR62621_i | H(+) + Fe(2+) + hydrogen peroxide ⇌ Fe(3+) + H2O + hydroxyl | intracellular | - | - | -
MNXR62372_i | H(+) + 8-oxo-dGTP ⇌ dGTP(3-) + hydroxyl | intracellular | - | - | -
MNXR62371_i | H(+) + 8-oxo-GTP ⇌ GTP + hydroxyl | intracellular | - | - | -
MNXR62024_i | H(+) + isobutyryl-CoA + FAD ⇌ H(+) + FADH2 + methylacrylyl-CoA | intracellular | 1.3.8.- | MetaCyc_GJF6_4136_MONOMER | -
MNXR62029_i | H2O + methylacrylyl-CoA ⇌ 3-hydroxy-2-methylpropanoyl-CoA(4-) | intracellular | 4.2.1.17 | MetaCyc_GJF6_4987_MONOMER or MetaCyc_GJF6_1272_MONOMER or MetaCyc_GJF6_4141_MONOMER or MetaCyc_GJF6_4877_MONOMER or MetaCyc_GJF6_4985_MONOMER or MetaCyc_GJF6_377_MONOMER or MetaCyc_GJF6_896_MONOMER or MetaCyc_GJF6_2307_MONOMER or MetaCyc_GJF6_2335_MONOMER or MetaCyc_GJF6_3394_MONOMER | -
MNXR5724_i: 3-Hydroxy-2-methylpropanoyl-CoA hydrolase | H(+) + CoA + 3-hydroxy-2-isobutyrate ⇌ 3-hydroxy-2-methylpropanoyl-CoA(4-) + H2O | intracellular | 3.1.2.4 | MetaCyc_GJF6_4877_MONOMER | -
MNXR62026_i | (6S)-5,6,7,8-tetrahydrofolate + N-formylmethionyl-tRNA(fMet) ⇌ 10-formyltetrahydrofolate(2-) + L-methionyl-tRNA(fMet) | intracellular | 2.1.2.9 | MetaCyc_GJF6_431_MONOMER | -
MNXR36124_i | S-alkyl-L-cysteine + glycine ⇌ a [Cys-Gly]-S-conjugate + H2O | intracellular | 3.4.11.2 | MetaCyc_GJF6_1049_MONOMER | -
MNXR63160_i | H2O + 4-hydroxy-2-nonenal-[Cys-Gly] conjugate ⇌ glycine + 4-hydroxy-2-nonenal-[L-Cys] conjugate | intracellular | 3.4.11.2 | - | -
MNXR61474_i | thioredoxin + a protein-L-methionine-(R)-S-oxide ⇌ thioredoxin disulfide + H2O + L-methionine zwitterion | intracellular | 1.8.4.12 | MetaCyc_GJF6_6046_MONOMER or MetaCyc_GJF6_3145_MONOMER | -
MNXR61744_i | H2O + a protein with N-terminal methionine ⇌ L-methionine zwitterion + a peptide | intracellular | 3.4.11.18 | MetaCyc_GJF6_4561_MONOMER or MetaCyc_GJF6_1774_MONOMER | -
MNXR61806_i | H2O + peptidoglycan ⇌ N-acetylmuramate + a peptide | intracellular | 3.4.24.32, 3.5.1.28 | MetaCyc_GJF6_1359_MONOMER | -
MNXR61742_i | protein polypeptide chain ⇌ a peptide | intracellular | 3.4.11.15, 3.4.11.20, 3.4.11.21, 3.4.11.3, 3.4.11.6, 3.4.18.1, 3.4.21.-, 3.4.21.1, 3.4.21.10, 3.4.21.100, 3.4.21.102, 3.4.21.103, 3.4.21.106, 3.4.21.107, 3.4.21.108, 3.4.21.109, 3.4.21.112, 3.4.21.117, 3.4.21.118, 3.4.21.12, 3.4.21.19, 3.4.21.2, 3.4.21.20, 3.4.21.25, 3.4.21.26, 3.4.21.3, 3.4.21.34, 3.4.21.35, 3.4.21.36, 3.4.21.37, 3.4.21.39, 3.4.21.4, 3.4.21.48, 3.4.21.49, 3.4.21.50, 3.4.21.53, 3.4.21.57, 3.4.21.59, 3.4.21.61, 3.4.21.62, 3.4.21.63, 3.4.21.64, 3.4.21.65, 3.4.21.66, 3.4.21.67, 3.4.21.70, 3.4.21.71, 3.4.21.76, 3.4.21.78, 3.4.21.79, 3.4.21.80, 3.4.21.81, 3.4.21.82, 3.4.21.90, 3.4.21.91, 3.4.21.92, 3.4.21.93, 3.4.21.94, 3.4.21.96, 3.4.21.97, 3.4.21.99, 3.4.22.1, 3.4.22.10, 3.4.22.15, 3.4.22.16, 3.4.22.2, 3.4.22.25, 3.4.22.27, 3.4.22.3, 3.4.22.30, 3.4.22.31, 3.4.22.32, 3.4.22.33, 3.4.22.34, 3.4.22.35, 3.4.22.37, 3.4.22.38, 3.4.22.39, 3.4.22.41, 3.4.22.42, 3.4.22.43, 3.4.22.44, 3.4.22.46, 3.4.22.47, 3.4.22.48, 3.4.22.50, 3.4.22.51, 3.4.22.52, 3.4.22.6, 3.4.22.67, 3.4.22.7, 3.4.22.8, 3.4.23.1, 3.4.23.12, 3.4.23.16, 3.4.23.18, 3.4.23.19, 3.4.23.2, 3.4.23.20, 3.4.23.21, 3.4.23.22, 3.4.23.23, 3.4.23.24, 3.4.23.25, 3.4.23.26, 3.4.23.28, 3.4.23.29, 3.4.23.3, 3.4.23.30, 3.4.23.31, 3.4.23.32, 3.4.23.34, 3.4.23.40, 3.4.23.41, 3.4.23.42, 3.4.23.44, 3.4.23.47, 3.4.23.49, 3.4.23.5, 3.4.24.1, 3.4.24.11, 3.4.24.12, 3.4.24.15, 3.4.24.17, 3.4.24.18, 3.4.24.20, 3.4.24.21, 3.4.24.22, 3.4.24.23, 3.4.24.24, 3.4.24.25, 3.4.24.26, 3.4.24.27, 3.4.24.28, 3.4.24.29, 3.4.24.30, 3.4.24.31, 3.4.24.33, 3.4.24.34, 3.4.24.35, 3.4.24.36, 3.4.24.37, 3.4.24.38, 3.4.24.39, 3.4.24.40, 3.4.24.41, 3.4.24.42, 3.4.24.43, 3.4.24.44, 3.4.24.45, 3.4.24.46, 3.4.24.47, 3.4.24.48, 3.4.24.49, 3.4.24.50, 3.4.24.51, 3.4.24.52, 3.4.24.53, 3.4.24.54, 3.4.24.6, 3.4.24.60, 3.4.24.61, 3.4.24.62, 3.4.24.63, 3.4.24.65, 3.4.24.66, 3.4.24.67, 3.4.24.69, 3.4.24.72, 3.4.24.73, 3.4.24.74, 3.4.24.78, 3.4.24.81, 3.4.24.83, 3.4.24.85, 3.4.25.1, 5.3.4.1 | MetaCyc_GJF6_1284_MONOMER or MetaCyc_GJF6_5082_MONOMER or MetaCyc_GJF6_5617_MONOMER or MetaCyc_GJF6_5708_MONOMER or MetaCyc_GJF6_6051_MONOMER or MetaCyc_GJF6_4759_MONOMER or MetaCyc_GJF6_4760_MONOMER or MetaCyc_GJF6_396_MONOMER or MetaCyc_GJF6_868_MONOMER or MetaCyc_GJF6_1044_MONOMER or MetaCyc_GJF6_1418_MONOMER or MetaCyc_GJF6_3217_MONOMER or MetaCyc_GJF6_3241_MONOMER or MetaCyc_GJF6_1282_MONOMER or MetaCyc_GJF6_3315_MONOMER or MetaCyc_GJF6_5022_MONOMER | -
MNXR61756_i | H2O + oligopeptide ⇌ a peptide + dipeptide | intracellular | 3.4.14.2, 3.4.14.4, 3.4.15.1, 3.4.15.4, 3.4.15.5 | MetaCyc_GJF6_3399_MONOMER | -
MNXR61746_i | H2O + tripeptide ⇌ an L-amino acid + dipeptide | intracellular | 3.4.11.4 | MetaCyc_GJF6_4051_MONOMER | -
MNXR61739_i | H2O + a peptide ⇌ an L-amino acid + a peptide | intracellular | 3.4.11.1, 3.4.11.14, 3.4.11.16, 3.4.11.9, 3.4.16.5, 3.4.17.1, 3.4.17.18, 3.4.17.19 | MetaCyc_GJF6_155_MONOMER or MetaCyc_GJF6_313_MONOMER or MetaCyc_GJF6_1180_MONOMER or MetaCyc_GJF6_2210_MONOMER | -
MNXR61741_i | H2O + protein polypeptide chain ⇌ an L-amino acid + a peptide | intracellular | 3.4.11.-, 3.4.11.13, 3.4.11.22, 3.4.11.23 | MetaCyc_GJF6_155_MONOMER or MetaCyc_GJF6_313_MONOMER | -
MNXR61958_i | 5-L-glutamyl amino acid + a peptide ⇌ a (5-L-glutamyl)-L-peptide + an L-amino acid | intracellular | 2.3.2.2 | MetaCyc_GJF6_4930_MONOMER | -
MNXR36926_i | L-proline + an L-amino acid ⇌ a dipeptide with proline at carboxy terminal + H2O | intracellular | 3.4.13.9 | MetaCyc_GJF6_5811_MONOMER | -
MNXR61809_i | H2O + a O-sialoglycoprotein ⇌ a peptide | intracellular | 3.4.24.57 | MetaCyc_GJF6_3155_MONOMER | -
MNXR61801_i | a cleaved type IV prepillin + a peptide ⇌ a type IV prepillin | intracellular | 3.4.23.43 | MetaCyc_GJF6_5866_MONOMER | -
MNXR61807_i | H2O + protein polypeptide chain ⇌ a peptide | intracellular | 3.4.24.-, 3.4.24.55, 3.4.24.76, 3.4.24.77 | MetaCyc_GJF6_5082_MONOMER or MetaCyc_GJF6_5617_MONOMER or MetaCyc_GJF6_5708_MONOMER or MetaCyc_GJF6_6051_MONOMER or MetaCyc_GJF6_4759_MONOMER or MetaCyc_GJF6_4760_MONOMER or MetaCyc_GJF6_396_MONOMER or MetaCyc_GJF6_868_MONOMER or MetaCyc_GJF6_1044_MONOMER or MetaCyc_GJF6_1418_MONOMER or MetaCyc_GJF6_3217_MONOMER or MetaCyc_GJF6_3241_MONOMER | -
MNXR61786_i | H2O + a peptide with a leader sequence ⇌ a leader sequence + a peptide | intracellular | 3.4.21.89 | MetaCyc_GJF6_1096_MONOMER | -
MNXR61783_i | oligopeptide ⇌ a peptide | intracellular | 3.4.21.83, 3.4.24.16, 3.4.24.70 | MetaCyc_GJF6_5082_MONOMER or MetaCyc_GJF6_5617_MONOMER or MetaCyc_GJF6_5708_MONOMER or MetaCyc_GJF6_6051_MONOMER or MetaCyc_GJF6_4759_MONOMER or MetaCyc_GJF6_4760_MONOMER or MetaCyc_GJF6_396_MONOMER or MetaCyc_GJF6_868_MONOMER or MetaCyc_GJF6_1044_MONOMER or MetaCyc_GJF6_1418_MONOMER or MetaCyc_GJF6_3217_MONOMER or MetaCyc_GJF6_3241_MONOMER or MetaCyc_GJF6_1008_MONOMER | -
MNXR61745_i | H2O + a protein with N-terminal D-amino acid ⇌ a peptide + a D-amino acid | intracellular | 3.4.11.19 | MetaCyc_GJF6_5054_MONOMER | -
MNXR61747_i | L-proline + a peptide ⇌ a L-prolyl peptide + H2O | intracellular | 3.4.11.5 | MetaCyc_GJF6_1140_MONOMER or MetaCyc_GJF6_2881_MONOMER or MetaCyc_GJF6_2883_MONOMER | -
MNXR64198_i | thioredoxin ⇌ thioredoxin disulfide + 2 e(-) | intracellular | - | - | -
MNXR7457_i: 2'-Deoxyribonucleoside diphosphate:oxidized-thioredoxin 2'-oxidoreductase | thioredoxin + ribonucleoside diphosphate ⇌ thioredoxin disulfide + H2O + 2'-deoxyribonucleoside diphosphate | intracellular | 1.17.4.1 | MetaCyc_GJF6_1591_MONOMER | -
MNXR62612_i | Thiamine diphosphate + a [pyruvate dehydrogenase E2 protein] N6-S-acetyldihydrolipoyl-L-lysine ⇌ a [pyruvate dehydrogenase E2 protein] N6-lipoyl-L-lysine + 2-Hydroxyethyl-ThPP | intracellular | - | MetaCyc_GJF6_1480_MONOMER or MetaCyc_GJF6_1481_MONOMER | -
MNXR56370_i: 2-Acetolactate pyruvate-lyase (carboxylating) | pyruvate + 2-Hydroxyethyl-ThPP ⇌ H(+) + 2-acetyllactate + Thiamine diphosphate | intracellular | 2.2.1.6 | SMa0958 or SMa2211 or SMc01430 or SMc01431 or SMc02263 or SMc04455 | -
MNXR56638_i: chloride:hydrogen-peroxide oxidoreductase | 2 H2O + chloride salt ⇌ H(+) + hydrogen peroxide + A + Cl(-) | intracellular | 1.11.1.10, 1.11.1.- | MetaCyc_GJF6_6114_MONOMER or MetaCyc_GJF6_6115_MONOMER or MetaCyc_GJF6_3486_MONOMER or MetaCyc_GJF6_6001_MONOMER | -
MNXR61703_i | H2O + beta-D-mannoside ⇌ beta-D-mannose + A | intracellular | 3.2.1.25 | MetaCyc_GJF6_1974_MONOMER | -
MNXR61712_i | an N-acetyl-β-D-hexosaminide + H2O ⇌ an N-acetyl-β-D-hexosamine + A | intracellular | 3.2.1.52 | MetaCyc_GJF6_4261_MONOMER | -
MNXR21667_i | 5'-chloro-5'-deoxyadenosine + phosphate ⇌ 5-chloro-5-deoxyribose 1-phosphate + adenine | intracellular | 2.4.2.1 | MetaCyc_GJF6_135_MONOMER | -
MNXR21687_i | 5'-deoxy-5'-fluoroadenosine + phosphate ⇌ 5-fluoro-5-deoxy-D-ribose-1-phosphate + adenine | intracellular | 2.4.2.1 | MetaCyc_GJF6_135_MONOMER | -
MNXR21688_i | 5-fluoro-5-deoxy-D-ribose-1-phosphate ⇌ 5-fluoro-5-deoxy-d-ribulose-1-phosphate | intracellular | 5.3.1.- | MetaCyc_GJF6_4969_MONOMER | -
MNXR21689_i | fluoroacetaldehyde + glycerone phosphate ⇌ 5-fluoro-5-deoxy-d-ribulose-1-phosphate | intracellular | - | - | -
MNXR24137_i | uracil + an AP(apurinic or apyrimidinic) site created by glycosylic bond cleavage ⇌ a DNA with uracil | intracellular | 3.2.2.27 | MetaCyc_GJF6_2995_MONOMER | -
RXN-14029 | a purine 2'-deoxyribonucleoside: + phosphate ⇌ purine nucleobase + 2-deoxy-alpha-D-ribose 1-phosphate(2-) | intracellular | - | MetaCyc_GJF6_135_MONOMER | -
MNXR37237_i | purine ribonucleoside + phosphate ⇌ alpha-D-ribose 1-phosphate(2-) + purine nucleobase | intracellular | 2.4.2.1 | MetaCyc_GJF6_135_MONOMER | -
MNXR55516_i | Ubiquinone-8 + sn-glycerol 3-phosphate(2-) ⇌ ubiquinol-8 + glycerone phosphate | intracellular | 1.1.5.3, 1.1.99.5 | MetaCyc_GJF6_4280_MONOMER or MetaCyc_GJF6_3917_MONOMER or MetaCyc_GJF6_2286_MONOMER or MetaCyc_GJF6_3092_MONOMER | -
MNXR49865_i | glycerone phosphate + an electron-transfer-related quinol ⇌ an electron-transfer-related quinone + sn-glycerol 3-phosphate(2-) | intracellular | 1.1.5.3 | MetaCyc_GJF6_4280_MONOMER or MetaCyc_GJF6_3917_MONOMER or MetaCyc_GJF6_2286_MONOMER or MetaCyc_GJF6_3092_MONOMER | -
MNXR49244_i | pyruvate + an electron-transfer-related quinol ⇌ an electron-transfer-related quinone + (R)-lactate | intracellular | 1.1.5.- | - | -
RXN-13805 | hexadecanedioyl-CoA: C37H60N7O19P3S + sn-glycerol 3-phosphate(2-) ⇌ CoA + 1-C16:0-DCA-2-LPA: C19H35O9P | intracellular | - | MetaCyc_GJF6_1248_MONOMER or MetaCyc_GJF6_1332_MONOMER | -
MNXR59194_i: UDP-galactose:sn-glycerol-3-phosphate 2-alpha-D-galactosyltransferase | H(+) + UDP + 2-(alpha-D-galactosyl)-sn-glycerol 3-phosphate(2-) ⇌ sn-glycerol 3-phosphate(2-) + UDP-alpha-D-galactose | intracellular | 2.4.1.137 | MetaCyc_GJF6_4502_MONOMER | -